# Cardiolipin Biosynthesis CL(18:0/16:1(9Z)/22:5(4Z,7Z,10Z,13Z,16Z)/22:5(4Z,7Z,10Z,13Z,16Z)) (SMP0069450, PW070463)

Organism: Mus musculus
Category: Metabolic

## Reactions and transport
1. NADH + Dihydroxyacetone phosphate + Hydrogen Ion => NAD + Glycerol 3-phosphate; enzyme: Glycerol-3-phosphate dehydrogenase [NAD(+)], cytoplasmic (Gpd1)
2. Stearoyl-CoA + Glycerol 3-phosphate => Coenzyme A + LPA(18:0/0:0); enzyme: Glycerol-3-phosphate acyltransferase 1, mitochondrial (Gpam)
3. LPA(18:0/0:0) + Palmitoleyl-CoA => Coenzyme A + PA(18:0/16:1(9Z)); enzyme: 1-acyl-sn-glycerol-3-phosphate acyltransferase epsilon (Agpat5)
4. Transport: PA(18:0/16:1(9Z)) [Mitochondrial Outer Membrane] => PA(18:0/16:1(9Z)) [Mitochondrial Inner Membrane]
5. Cytidine triphosphate + PA(18:0/16:1(9Z)) => Pyrophosphate + CDP-DG(18:0/16:1(9Z)); enzyme: Phosphatidate cytidylyltransferase 2 (Cds2); EC 2.7.7.41
6. CDP-DG(18:0/16:1(9Z)) + Glycerol 3-phosphate => Cytidine monophosphate + PGP(18:0/16:1(9Z)); enzyme: CDP-diacylglycerol--glycerol-3-phosphate 3-phosphatidyltransferase, mitochondrial (Pgs1); EC 2.7.8.5
7. Water + PGP(18:0/16:1(9Z)) => PG(18:0/16:1(9Z)) + Phosphate; enzyme: Phosphatidylglycerophosphatase and protein-tyrosine phosphatase 1 (Ptpmt1)
8. PG(18:0/16:1(9Z)) + CDP-DG(22:5(4Z,7Z,10Z,13Z,16Z)/22:5(4Z,7Z,10Z,13Z,16Z)) => Cytidine monophosphate + CL(18:0/16:1(9Z)/22:5(4Z,7Z,10Z,13Z,16Z)/22:5(4Z,7Z,10Z,13Z,16Z)); enzyme: Cardiolipin synthase (CMP-forming) (Crls1)

## Linked pathways
Glycolysis via Dihydroxyacetone phosphate

## Proteins
Glycerol-3-phosphate acyltransferase 1, mitochondrial (Gpam, Q61586); Phosphatidylglycerophosphatase and protein-tyrosine phosphatase 1 (Ptpmt1, Q66GT5); CDP-diacylglycerol--glycerol-3-phosphate 3-phosphatidyltransferase, mitochondrial (Pgs1, Q8BHF7); Phosphatidate cytidylyltransferase 2 (Cds2, Q99L43); 1-acyl-sn-glycerol-3-phosphate acyltransferase epsilon (Agpat5, Q9D1E8); Cardiolipin synthase (CMP-forming) (Crls1, Q80ZM8); Glycerol-3-phosphate dehydrogenase [NAD(+)], cytoplasmic (Gpd1, P13707)

## Metabolites
CDP-DG(18:0/16:1(9Z)); CDP-DG(22:5(4Z,7Z,10Z,13Z,16Z)/22:5(4Z,7Z,10Z,13Z,16Z)); CL(18:0/16:1(9Z)/22:5(4Z,7Z,10Z,13Z,16Z)/22:5(4Z,7Z,10Z,13Z,16Z)); Coenzyme A; Cytidine monophosphate; Cytidine triphosphate; Dihydroxyacetone phosphate; Glycerol 3-phosphate; Hydrogen Ion; LPA(18:0/0:0); NAD; NADH; PA(18:0/16:1(9Z)); PG(18:0/16:1(9Z)); PGP(18:0/16:1(9Z)); Palmitoleyl-CoA; Phosphate; Pyrophosphate; Stearoyl-CoA; Water

## Summary
Cardiolipin (CL) is an important component of the inner mitochondrial membrane where it constitutes about 20% of the total lipid composition. It is essential for the optimal function of numerous enzymes that are involved in mitochondrial energy metabolism (Wikipedia). Cardiolipin biosynthesis occurs mainly in the mitochondria, but there also exists an alternative synthesis route for CDP-diacylglycerol that takes place in the endoplasmic reticulum. This second route may supplement this pathway. All membrane-localized enzymes are coloured dark green in the image. First, dihydroxyacetone phosphate (or glycerone phosphate) from glycolysis is used by the cytosolic enzyme glycerol-3-phosphate dehydrogenase [NAD(+)] to synthesize sn-glycerol 3-phosphate. Second, the mitochondrial outer membrane enzyme glycerol-3-phosphate acyltransferase esterifies an acyl-group to the sn-1 position of sn-glycerol 3-phosphate to form 1-acyl-sn-glycerol 3-phosphate (lysophosphatidic acid or LPA). Third, the enzyme 1-acyl-sn-glycerol-3-phosphate acyltransferase converts LPA into phosphatidic acid (PA or 1,2-diacyl-sn-glycerol 3-phosphate) by esterifying an acyl-group to the sn-2 position of the glycerol backbone. PA is then transferred to the inner mitochondrial membrane to continue cardiolipin synthesis. Fourth, magnesium-dependent phosphatidate cytidylyltransferase catalyzes the conversion of PA into CDP-diacylglycerol. Fifth, CDP-diacylglycerol--glycerol-3-phosphate 3-phosphatidyltransferase synthesizes phosphatidylglycerophosphate (PGP). Sixth, phosphatidylglycerophosphatase and protein-tyrosine phosphatase dephosphorylates PGP to form phosphatidylglycerol (PG). Last, cardiolipin synthase catalyzes the synthesis of cardiolipin by transferring a phosphatidyl group from a second CDP-diacylglycerol to PG. It requires a divalent metal cation cofactor.